Cardiolipin Biosynthesis CL(10:0(3-OH)/10:0(3-OH)/10:0(3-OH)/10:0(3-OH)) (SMP0670000)

Organism: Escherichia coli (strain K12 / MC4100 / BW2952)
Category: Metabolite Pathway / Metabolic
Propagated by homology from SMP0631290

Summary:
Phospholipids are membrane components in E. coli. The major phospholipids of E. coli are phosphatidylethanolamine, phosphatidylglycerol, and cardiolipin. All phospholipids contain sn-glycerol-3-phosphate esterified with fatty acids at the sn-1 and sn-2 positions. The reaction starts from a glycerone phosphate (dihydroxyacetone phosphate) produced in glycolysis. The glycerone phosphate is transformed into an sn-glycerol 3-phosphate (glycerol 3 phosphate) by NADPH-driven glycerol-3-phosphate dehydrogenase. sn-Glycerol 3-phosphate is transformed to a 1-acyl-sn-glycerol 3-phosphate (lysophosphatidic acid). This can be achieved by an sn-glycerol-3-phosphate acyltransferase that interacts either with a long-chain acyl-CoA or with an acyl-[acp]. The 1-acyl-sn-glycerol 3-phosphate is transformed into a 1,2-diacyl-sn-glycerol 3-phosphate (phosphatidic acid) through a 1-acylglycerol-3-phosphate O-acyltransferase. This compound is then converted into a CPD-diacylglycerol through a CTP phosphatidate cytididyltransferase. CPD-diacylglycerol can be transformed either into an L-1-phosphatidylserine or an L-1-phosphatidylglycerol-phosphate through a phosphatidylserine synthase or a phosphatidylglycerophosphate synthase, respectively. The L-1-phosphatidylserine transforms into L-1-phosphatidylethanolamine through a phosphatidylserine decarboxylase. On the other hand, L-1-phosphatidylglycerol-phosphate gets transformed into an L-1-phosphatidyl-glycerol through a phosphatidylglycerophosphatase. These 2 products combine to produce a cardiolipin and an ethanolamine. The L-1 phosphatidyl-glycerol can also interact with cardiolipin synthase resulting in a glycerol and a cardiolipin.